One subsystem of 2702.506 (emmamglass/bacterialvaginosis_interactions), a genome-scale metabolic model of Gardnerella vaginalis: 8 reactions and 8 genes.
The model file names no subsystems; reactions are grouped by the subsystem or pathway that their identifiers have in BiGG, VMH, KEGG or MetaCyc, so a group may be only a fragment of its pathway.
Gene identifiers with a prefix, such as est:DN752_12410, appear to be sequence matches in KEGG and can belong to other species.

1. 2-Dehydro-3-Deoxy-D-Pentonate Glycolaldehyde-Lyase (Pyruvate-Forming), EC 4.1.2.28
   2-Dehydro-3-deoxy-D-xylonate <-> Pyruvate + Glycolaldehyde  (cytosol)
   Genes: est:DN752_12410 or gvh:HMPREF9231_0874

2. D-xylose aldose-ketose-isomerase, EC 5.3.1.5
   alpha-D-Xylose <-> D-Lyxulose  (cytosol)
   Genes: bad:BAD_0422

3. Xylulokinase, EC 2.7.1.17
   ATP + D-Lyxulose <-> ADP + H+ + D-Xylulose5-phosphate  (cytosol)
   Genes: bgx:ESN35_08215

4. L-ribulose-5-phosphate 4-epimerase, EC 5.1.3.4
   L-ribulose-5-phosphate <-> D-Xylulose5-phosphate  (cytosol)
   Genes: gvg:HMPREF0421_20373

5. ATP:D-ribulose 5-phosphotransferase, EC 2.7.1.16
   alpha-D-Ribulose + ATP <-> ADP + H+ + D-Ribulose5-phosphate  (cytosol)
   Genes: lpl:lp_3556

6. GALU, EC 2.7.7.9
   UTP + Glucose-1-phosphate <-> PPi + UDP-glucose  (cytosol)
   Genes: gvh:HMPREF9231_0746

7. L-Arabinose aldose-ketose-isomerase, EC 5.3.1.4
   alpha-L-Arabinose <-> L-Ribulose  (cytosol)
   Genes: gvh:HMPREF9231_1181

8. ATP:L-ribulose 5-phosphotransferase, EC 2.7.1.16
   L-Ribulose + ATP <-> L-ribulose-5-phosphate + ADP + H+  (cytosol)
   Genes: lpl:lp_3556

Subsystem: Pentose and glucuronate interconversions